One subsystem of Model Exported from COBRA Toolbox (hongzhonglu/yeast_GEM_multi_omics_analysis), a genome-scale metabolic model of Saccharomyces cerevisiae S288C: 19 reactions and 9 genes.

1. 2-aceto-2-hydroxybutanoate synthase
   2-oxobutanoate + H+ + pyruvate → (S)-2-acetyl-2-hydroxybutanoate + carbon dioxide  (cytoplasm)
   Genes: (ILV6 and ILV2) or ILV2

2. ketol-acid reductoisomerase (2-aceto-2-hydroxybutanoate)
   (S)-2-acetyl-2-hydroxybutanoate + H+ + NADPH → (2R,3R)-2,3-dihydroxy-3-methylpentanoate + NADP(+)  (cytoplasm)
   Genes: ILV5

3. dihydroxy-acid dehydratase (2,3-dihydroxy-3-methylpentanoate)
   (2R,3R)-2,3-dihydroxy-3-methylpentanoate → (S)-3-methyl-2-oxopentanoate + H2O  (cytoplasm)
   Genes: ILV3

4. isoleucine transaminase
   2-oxoglutarate + L-isoleucine ⇌ (S)-3-methyl-2-oxopentanoate + L-glutamate  (cytoplasm)
   Genes: BAT1

5. leucine transaminase
   2-oxoglutarate + L-leucine ⇌ 4-methyl-2-oxopentanoate + L-glutamate  (cytoplasm)
   Genes: BAT1

6. valine transaminase, mitochondiral
   2-oxoglutarate + L-valine ⇌ 3-methyl-2-oxobutanoate + L-glutamate  (cytoplasm)
   Genes: BAT1

7. 2-isopropylmalate synthase
   3-methyl-2-oxobutanoate + acetyl-CoA + H2O → 2-isopropylmalate + coenzyme A + H+  (cytoplasm)
   Genes: LEU4

8. 2-oxo-4-methyl-3-carboxypentanoate decarboxylation
   (2S)-2-isopropyl-3-oxosuccinate + H+ → 4-methyl-2-oxopentanoate + carbon dioxide  (cytoplasm)

9. 3-isopropylmalate dehydratase
   (2R,3S)-3-isopropylmalate ⇌ 2-isopropylmaleic acid + H2O  (cytoplasm)
   Genes: LEU1

10. 2-isopropylmalate hydratase
   2-isopropylmaleic acid + H2O ⇌ 2-isopropylmalate  (cytoplasm)
   Genes: LEU1

11. 3-isopropylmalate dehydrogenase
   (2R,3S)-3-isopropylmalate + NAD → (2S)-2-isopropyl-3-oxosuccinate + H+ + NADH  (cytoplasm)
   Genes: LEU2

12. 2-oxo-4-methyl-3-carboxypentanoate decarboxylation
   (2S)-2-isopropyl-3-oxosuccinate + H+ → 4-methyl-2-oxopentanoate + carbon dioxide  (cytoplasm)

13. leucine transaminase
   2-oxoglutarate + L-leucine ⇌ 4-methyl-2-oxopentanoate + L-glutamate  (cytoplasm)
   Genes: BAT2

14. isoleucine transaminase
   2-oxoglutarate + L-isoleucine ⇌ (S)-3-methyl-2-oxopentanoate + L-glutamate  (cytoplasm)
   Genes: BAT2

15. valine transaminase
   2-oxoglutarate + L-valine ⇌ 3-methyl-2-oxobutanoate + L-glutamate  (cytoplasm)
   Genes: BAT2

16. acetolactate synthase
   H+ + 2 pyruvate → 2-acetyllactic acid + carbon dioxide  (cytoplasm)
   Genes: (ILV6 and ILV2) or ILV2

17. acetohydroxy acid isomeroreductase
   2-acetyllactic acid + H+ + NADPH → (R)-2,3-dihydroxy-3-methylbutanoate + NADP(+)  (cytoplasm)
   Genes: ILV5

18. dihydroxy-acid dehydratase (2,3-dihydroxy-3-methylbutanoate)
   (R)-2,3-dihydroxy-3-methylbutanoate → 3-methyl-2-oxobutanoate + H2O  (cytoplasm)
   Genes: ILV3

19. (2R,3S)-3-methylmalate:NAD+ oxidoreductase
   NAD + (2R,3S)-3-methylmalate → 2-oxobutanoate + carbon dioxide + NADH  (cytoplasm)
   Note: metabolites observed in metabolomics data (PR #156)

Subsystem: Valine, leucine and isoleucine metabolism